AGORA2 Escherichia coli 2860650: Glyoxylate and dicarboxylate metabolism
Organism: Escherichia coli 2860650
20 reactions and 42 genes.

reaction | equation | compartment | EC | gene rule | PMID
2-Hydroxy-3-oxoadipate glyoxylate-lyase (carboxylating) | 2-Hydroxy-3-oxoadipate + CO2 ⇌ 2-Oxoglutarate + glyoxylate + H+ | cytosol | - | EC2860650_RS14300 | -
glyoxalate carboligase | 2 glyoxylate + H+ → 2-Hydroxy-3-oxopropanoate + CO2 | cytosol | 4.1.1.47 | EC2860650_RS04385 or WP_001398730.1 | -
hydroxypyruvate isomerase | 3-hydroxypyruvate ⇌ 2-Hydroxy-3-oxopropanoate | cytosol | 5.3.1.22 | EC2860650_RS04390 or WP_000943556.1 or EC2860650_RS16890 | -
tartronate semialdehyde reductase irreversible | 2-Hydroxy-3-oxopropanoate + H+ + NADH → D-glycerate + NAD+ | cytosol | - | (EC2860650_RS19450 or WP_000765839.1 or WP_001303675.1 or EC2860650_RS04395) or (EC2860650_RS04395 or WP_001303675.1 or WP_000765839.1 or EC2860650_RS19450) | -
Glycerate Kinase | ATP + D-glycerate → D-Glycerate 2-phosphate + ADP + H+ | cytosol | 2.7.1.165, 2.7.1.31 | WP_000789751.1 or EC2860650_RS15005 or EC2860650_RS11410 | -
tartronate semialdehyde reductase, NADP | 2-Hydroxy-3-oxopropanoate + H+ + NADPH ⇌ D-glycerate + NADP+ | cytosol | 1.1.1.60 | (EC2860650_RS04395 or WP_001303675.1 or EC2860650_RS19450 or WP_000765839.1) or (EC2860650_RS19450 or WP_000765839.1 or WP_001303675.1 or EC2860650_RS04395) | -
Glyoxylate Oxidase | glyoxylate + H2O + NAD+ → 2 H+ + NADH + oxalate(2-) | cytosol | - | WP_000183978.1 or WP_000153502.1 or WP_000115948.1 or WP_001399189.1 | -
Glyoxylate synthase, reversible | CoA + H+ + L-malate ⇌ Acetyl-CoA + glyoxylate + H2O | cytosol | 2.3.3.9 | 1116022.3.3671_45.peg or 1116022.3.4729_44.peg | -
Formate Dehydrogenase | Formate + NAD+ → CO2 + NADH | cytosol | 1.2.1.2 | EC2860650_RS10580 or (EC2860650_RS10565 or EC2860650_RS10570) or EC2860650_RS10575 or EC2860650_RS10715 or (EC2860650_RS23385 or EC2860650_RS23390) or EC2860650_RS23375 or EC2860650_RS23380 or EC2860650_RS23395 | -
Glycolaldehyde dehydrogenase | glycolaldehyde + H2O + NAD+ ⇌ glycolate + 2 H+ + NADH | cytosol | 1.2.1.21 | EC2860650_RS09795 | -
Glycolate oxidase | glycolate + O2 → glyoxylate + Hydrogen peroxide | cytosol | 1.1.3.15 | WP_000026117.1 or (unknown gene and EC2860650_RS18670) | -
Glycolate oxidase | glycolate + Ubiquinone-8 → glyoxylate + Ubiquinol-8 | cytosol | 1.1.3.15 | EC2860650_RS18670 and EC2860650_RS18665 and EC2860650_RS18660 | -
Glycolate oxidase | glycolate + Menaquinone 8 → glyoxylate + Menaquinol 8 | cytosol | 1.1.3.15 | EC2860650_RS18670 and EC2860650_RS18665 and EC2860650_RS18660 | -
Glycolate oxidase | 2-Demethylmenaquinone 8 + glycolate → 2-Demethylmenaquinol 8 + glyoxylate | cytosol | 1.1.3.15 | EC2860650_RS18670 and EC2860650_RS18660 and EC2860650_RS18665 | -
lacaldehyde reductase (S-propane-1,2-diol forming) | H+ + (S)-lactaldehyde + NADH ⇌ (S)-propane-1,2-diol + NAD+ | cytosol | 1.1.1.77 | (EC2860650_RS17220 or WP_000013588.1) or (EC2860650_RS17220 or WP_000013588.1) | -
Phosphoglycolate Phosphatase | 2-phosphonatoglycolate(3-) + H2O → glycolate + phosphate | cytosol | 3.1.3.18 | WP_000032688.1 or EC2860650_RS20710 | -
(R,R)-tartrate carboxy-lyase (D-glycerate-forming), irreversible | H+ + L-tartrate → CO2 + D-glycerate | cytosol | - | EC2860650_RS10305 and EC2860650_RS10305 | -
L(+)-tartrate dehydratase | L-tartrate → H2O + Oxaloacetate | cytosol | 4.2.1.32 | EC2860650_RS19135 or EC2860650_RS19130 | -
tartrate dehydrogenase | NAD+ + L-tartrate ⇌ H+ + NADH + Oxaloglycolate | cytosol | 1.1.1.93 | (EC2860650_RS10305 and EC2860650_RS10305) or (WP_000978509.1 or EC2860650_RS10305) | -
meso-Tartaric acid:NAD+ oxidoreductase | NAD+ + meso-Tartrate ⇌ H+ + NADH + Oxaloglycolate | cytosol | 1.1.1.93 | (EC2860650_RS10305 and EC2860650_RS10305) or (EC2860650_RS10305 or WP_000978509.1) | -